Pathway: Histidine metabolism - Paenibacillus sp. E222
KEGG pathway pezz00340
Organism: Paenibacillus sp. E222 (Prokaryotes > Bacteria > Bacilli > Paenibacillus)
The steps and any description are KEGG's general ones. This genome's genes are matched to them by orthology.
Class: Metabolism > Amino acid metabolism

## Histidine biosynthesis, PRPP => histidine (module M00026, complete in this genome)
1) 5-Phospho-alpha-D-ribose 1-diphosphate <=> 1-(5-Phospho-D-ribosyl)-ATP. 1-(5-Phospho-D-ribosyl)-ATP + Diphosphate <=> ATP + 5-Phospho-alpha-D-ribose 1-diphosphate (R01071, EC 2.4.2.17). Catalysed by ATP phosphoribosyltransferase: HW560_04620; ATP phosphoribosyltransferase regulatory subunit: HW560_04625.
2) 1-(5-Phospho-D-ribosyl)-ATP => Phosphoribosyl-AMP. 1-(5-Phospho-D-ribosyl)-ATP + H2O <=> Phosphoribosyl-AMP + Diphosphate (R04035, EC 3.6.1.31). Catalysed by phosphoribosyl-AMP cyclohydrolase / phosphoribosyl-ATP pyrophosphohydrolase: HW560_04590.
3) Phosphoribosyl-AMP => 5-(5-Phospho-D-ribosylaminoformimino)-1-(5-phosphoribosyl)-imidazole-4-carboxamide. Phosphoribosyl-AMP + H2O <=> 5-(5-Phospho-D-ribosylaminoformimino)-1-(5-phosphoribosyl)-imidazole-4-carboxamide (R04037, EC 3.5.4.19). Catalysed by phosphoribosyl-AMP cyclohydrolase / phosphoribosyl-ATP pyrophosphohydrolase: HW560_04590.
4) 5-(5-Phospho-D-ribosylaminoformimino)-1-(5-phosphoribosyl)-imidazole-4-carboxamide <=> N-(5'-Phospho-D-1'-ribulosylformimino)-5-amino-1-(5''-phospho-D-ribosyl)-4-imidazolecarboxamide (R04640, EC 5.3.1.16). Catalysed by phosphoribosylformimino-5-aminoimidazole carboxamide ribotide isomerase: hisA (HW560_04600).
5) N-(5'-Phospho-D-1'-ribulosylformimino)-5-amino-1-(5''-phospho-D-ribosyl)-4-imidazolecarboxamide => D-erythro-1-(Imidazol-4-yl)glycerol 3-phosphate. N-(5'-Phospho-D-1'-ribulosylformimino)-5-amino-1-(5''-phospho-D-ribosyl)-4-imidazolecarboxamide + L-Glutamine <=> D-erythro-1-(Imidazol-4-yl)glycerol 3-phosphate + 1-(5'-Phosphoribosyl)-5-amino-4-imidazolecarboxamide + L-Glutamate (R04558, EC 4.3.2.10). Catalysed by imidazole glycerol-phosphate synthase subunit HisF: hisF (HW560_04595); imidazole glycerol-phosphate synthase subunit HisH: hisH (HW560_04605).
6) D-erythro-1-(Imidazol-4-yl)glycerol 3-phosphate => 3-(Imidazol-4-yl)-2-oxopropyl phosphate. D-erythro-1-(Imidazol-4-yl)glycerol 3-phosphate <=> 3-(Imidazol-4-yl)-2-oxopropyl phosphate + H2O (R03457, EC 4.2.1.19). Catalysed by imidazoleglycerol-phosphate dehydratase: hisB (HW560_04610).
7) 3-(Imidazol-4-yl)-2-oxopropyl phosphate <=> L-Histidinol phosphate. L-Histidinol phosphate + 2-Oxoglutarate <=> 3-(Imidazol-4-yl)-2-oxopropyl phosphate + L-Glutamate (R03243, EC 2.6.1.9). Catalysed by histidinol-phosphate aminotransferase: HW560_00730, HW560_17505.
8) L-Histidinol phosphate => L-Histidinol. L-Histidinol phosphate + H2O <=> L-Histidinol + Orthophosphate (R03013, EC 3.1.3.15). Catalysed by histidinol-phosphatase (PHP family): hisJ (HW560_04585), HW560_11290.
9) L-Histidinol => L-Histidinal. L-Histidinol + NAD+ <=> L-Histidinal + NADH + H+ (R03012, EC 1.1.1.23). Catalysed by histidinol dehydrogenase: hisD (HW560_04615).
10) L-Histidinal => L-Histidine. L-Histidinal + H2O + NAD+ <=> L-Histidine + NADH + H+ (R01163, EC 1.1.1.23). Catalysed by histidinol dehydrogenase: hisD.

## Further reactions
* Imidazole-4-acetaldehyde => Imidazole-4-acetate. Imidazole-4-acetaldehyde + NAD+ + H2O <=> Imidazole-4-acetate + NADH + H+ (R04065, EC 1.2.1.3). Catalysed by aldehyde dehydrogenase (NAD+): HW560_18890, HW560_22475.

## Modules complete in this genome
* Histidine biosynthesis, PRPP => histidine (M00026)
